Biosynthesis of nucleotide sugars - Symphalangus syndactylus (siamang)
KEGG pathway ssyn01250
Organism: Symphalangus syndactylus (siamang) (Eukaryotes > Animals > Mammals > Primates)
Genes are placed on KEGG's reference pathway by orthology. The organism may not use every step.
Class: Pathway map

CMP-Neu5Ac/Neu5Gc biosynthesis, animals, UDP-GlcNAc => CMP-Neu5Ac => CMP-Neu5Gc (module M00955, complete in this genome):
Step 1: UDP-N-acetyl-alpha-D-glucosamine => N-Acetyl-D-mannosamine. UDP-N-acetyl-alpha-D-glucosamine + H2O <=> N-Acetyl-D-mannosamine + UDP (R00414, EC 3.2.1.183). Catalysed by bifunctional UDP-N-acetylglucosamine 2-epimerase / N-acetylmannosamine kinase: GNE (129490162).
Step 2: N-Acetyl-D-mannosamine => N-Acetyl-D-mannosamine 6-phosphate. ATP + N-Acetyl-D-mannosamine <=> ADP + N-Acetyl-D-mannosamine 6-phosphate (R02705, EC 2.7.1.60). Catalysed by bifunctional UDP-N-acetylglucosamine 2-epimerase / N-acetylmannosamine kinase: GNE.
Step 3: N-Acetyl-D-mannosamine 6-phosphate => N-Acetylneuraminate 9-phosphate. N-Acetylneuraminate 9-phosphate + Orthophosphate <=> N-Acetyl-D-mannosamine 6-phosphate + Phosphoenolpyruvate + H2O (R04435, EC 2.5.1.56, 2.5.1.57). Catalysed by sialic acid synthase: NANS (129479125).
Step 4: N-Acetylneuraminate 9-phosphate => N-Acetylneuraminate. N-Acetylneuraminate 9-phosphate + H2O <=> N-Acetylneuraminate + Orthophosphate (R01805, EC 3.1.3.29). Catalysed by N-acylneuraminate-9-phosphatase: NANP (129474353).
Step 5: N-Acetylneuraminate <=> CMP-N-acetylneuraminate. CTP + N-Acetylneuraminate <=> Diphosphate + CMP-N-acetylneuraminate (R01117, EC 2.7.7.43). Catalysed by N-acylneuraminate/3-deoxy-D-glycero-D-galacto-nononate cytidylyltransferase: CMAS (129483263).
Step 6: CMP-N-acetylneuraminate <=> CMP-N-glycoloylneuraminate. CMP-N-acetylneuraminate + 2 Ferrocytochrome b5 + Oxygen + 2 H+ <=> CMP-N-glycoloylneuraminate + 2 Ferricytochrome b5 + H2O (R01115, EC 1.14.18.2). Catalysed by CMP-N-acetylneuraminate monooxygenase: 129473601.

UDP-GlcNAc biosynthesis, eukaryotes, Fru-6P => UDP-GlcNAc (module M00892, complete in this genome):
Step 1: D-Fructose 6-phosphate => D-Glucosamine 6-phosphate. L-Glutamine + D-Fructose 6-phosphate <=> L-Glutamate + D-Glucosamine 6-phosphate (R00768, EC 2.6.1.16). Catalysed by glutamine---fructose-6-phosphate transaminase (isomerizing): GFPT1 (129461739), GFPT2 (129485901).
Step 2: D-Glucosamine 6-phosphate => N-Acetyl-D-glucosamine 6-phosphate. Acetyl-CoA + D-Glucosamine 6-phosphate <=> CoA + N-Acetyl-D-glucosamine 6-phosphate (R02058, EC 2.3.1.4). Catalysed by glucosamine-phosphate N-acetyltransferase: GNPNAT1 (129487881).
Step 3: N-Acetyl-D-glucosamine 6-phosphate <=> N-Acetyl-alpha-D-glucosamine 1-phosphate (R08193, EC 5.4.2.3). Catalysed by phosphoacetylglucosamine mutase: PGM3 (129480411).
Step 4: N-Acetyl-alpha-D-glucosamine 1-phosphate => UDP-N-acetyl-alpha-D-glucosamine. UTP + N-Acetyl-alpha-D-glucosamine 1-phosphate <=> Diphosphate + UDP-N-acetyl-alpha-D-glucosamine (R00416, EC 2.7.7.23). Catalysed by UDP-N-acetylglucosamine/UDP-N-acetylgalactosamine diphosphorylase: 129470174, UAP1L1 (129478646), UAP1 (134734496).

UDP-Glc biosynthesis, Glc => UDP-Glc (module M00549, complete in this genome):
Step 1: alpha-D-Glucose => alpha-D-Glucose 6-phosphate. ATP + alpha-D-Glucose <=> ADP + alpha-D-Glucose 6-phosphate (R01786, EC 2.7.1.1, 2.7.1.2). Catalysed by hexokinase: HK2 (129461764), 129475469, HKDC1 (129480585), HK1 (129480586), HK3 (129485964); glucokinase: GCK (129489968).
Step 2: alpha-D-Glucose 6-phosphate => D-Glucose 1-phosphate. D-Glucose 1-phosphate <=> alpha-D-Glucose 6-phosphate (R00959, EC 5.4.2.2). Catalysed by phosphoglucomutase: PGM1 (129458637); phosphoglucomutase / phosphopentomutase: PGM2 (129464875).
Step 3: D-Glucose 1-phosphate => UDP-glucose. UTP + D-Glucose 1-phosphate <=> Diphosphate + UDP-glucose (R00289, EC 2.7.7.9). Catalysed by UTP--glucose-1-phosphate uridylyltransferase: UGP2 (129463088).

GDP-Man biosynthesis, Man => GDP-Man (module M01015, complete in this genome):
Step 1: D-Mannose => D-Mannose 6-phosphate. ATP + D-Mannose <=> ADP + D-Mannose 6-phosphate (R01326, EC 2.7.1.1). Catalysed by hexokinase: HK2, 129475469, HKDC1, HK1, HK3.
Step 2: D-Mannose 6-phosphate <=> D-Mannose 1-phosphate (R01818, EC 5.4.2.8). Catalysed by phosphomannomutase: PMM2 (129461452), PMM1 (129468054).
Step 3: D-Mannose 1-phosphate => GDP-mannose. GTP + D-Mannose 1-phosphate <=> Diphosphate + GDP-mannose (R00885, EC 2.7.7.13). Catalysed by mannose-1-phosphate guanylyltransferase: GMPPB (129481802), GMPPA (129488478).

UDP-Gal biosynthesis, Gal => UDP-Gal (module M00554, complete in this genome):
Step 1: alpha-D-Galactose => alpha-D-Galactose 1-phosphate. ATP + alpha-D-Galactose <=> ADP + alpha-D-Galactose 1-phosphate (R01092, EC 2.7.1.6). Catalysed by galactokinase: GALK1 (129462161).
Step 2: alpha-D-Galactose 1-phosphate => UDP-alpha-D-galactose. UDP-glucose + alpha-D-Galactose 1-phosphate <=> D-Glucose 1-phosphate + UDP-alpha-D-galactose (R00955, EC 2.7.7.12). Catalysed by UDPglucose--hexose-1-phosphate uridylyltransferase: GALT (129490232).

GDP-L-Fuc biosynthesis, GDP-Man => GDP-L-Fuc (module M01016, complete in this genome):
Step 1: GDP-mannose => GDP-4-dehydro-6-deoxy-D-mannose. GDP-mannose <=> GDP-4-dehydro-6-deoxy-D-mannose + H2O (R00888, EC 4.2.1.47). Catalysed by GDPmannose 4,6-dehydratase: GMDS (129473262).
Step 2: GDP-4-dehydro-6-deoxy-D-mannose => GDP-L-fucose. GDP-L-fucose + NADP+ <=> GDP-4-dehydro-6-deoxy-D-mannose + NADPH + H+ (R05692, EC 1.1.1.271). Catalysed by GDP-L-fucose synthase: GFUS (129486905).

UDP-Xyl/L-Ara biosynthesis, UDP-Glc => UDP-Xyl => UDP-L-Ala (module M00997, partly present):
Step 1: UDP-glucose => UDP-glucuronate. UDP-glucose + H2O + 2 NAD+ <=> UDP-glucuronate + 2 NADH + 2 H+ (R00286, EC 1.1.1.22). Catalysed by UDPglucose 6-dehydrogenase: UGDH (129464996).
Step 2: UDP-glucuronate => UDP-D-xylose. UDP-glucuronate <=> UDP-D-xylose + CO2 (R01384, EC 4.1.1.35). Catalysed by UDP-glucuronate decarboxylase: UXS1 (129463219).
Step 3: UDP-D-xylose <=> UDP-L-arabinose. Reaction R01473. No gene is listed for this step.

Further reactions:
* dTDP-glucose => dTDP-4-oxo-6-deoxy-D-glucose. dTDP-glucose <=> dTDP-4-oxo-6-deoxy-D-glucose + H2O (R06513, EC 4.2.1.46). Catalysed by dTDP-glucose 4,6-dehydratase: TGDS (129463801).
* D-Fructose 6-phosphate <=> D-Mannose 6-phosphate. D-Mannose 6-phosphate <=> D-Fructose 6-phosphate (R00772, EC 5.3.1.8). Catalysed by mannose-6-phosphate isomerase: MPI (129482249).
* N-Acetyl-alpha-D-galactosamine 1-phosphate => UDP-N-acetyl-D-galactosamine. UTP + N-Acetyl-alpha-D-galactosamine 1-phosphate <=> Diphosphate + UDP-N-acetyl-D-galactosamine (R10183, EC 2.7.7.83). Catalysed by UDP-N-acetylglucosamine/UDP-N-acetylgalactosamine diphosphorylase: 129470174, UAP1L1, UAP1.
* D-Mannose 6-phosphate => 3-Deoxy-D-glycero-D-galacto-non-2-ulopyranosonate 9-phosphate. Phosphoenolpyruvate + D-Mannose 6-phosphate + H2O <=> 3-Deoxy-D-glycero-D-galacto-non-2-ulopyranosonate 9-phosphate + Orthophosphate (R11439, EC 2.5.1.132). Catalysed by sialic acid synthase: NANS.
* 3-Deoxy-D-glycero-D-galacto-non-2-ulopyranosonate => CMP-3-deoxy-D-glycero-D-galacto-non-2-ulopyranosonate. CTP + 3-Deoxy-D-glycero-D-galacto-non-2-ulopyranosonate <=> Diphosphate + CMP-3-deoxy-D-glycero-D-galacto-non-2-ulopyranosonate (R11441, EC 2.7.7.92). Catalysed by N-acylneuraminate/3-deoxy-D-glycero-D-galacto-nononate cytidylyltransferase: CMAS.
* myo-Inositol => D-Glucuronate. myo-Inositol + Oxygen <=> D-Glucuronate + H2O (R01184, EC 1.13.99.1). Catalysed by inositol oxygenase: MIOX (129468515).
* N-Acetyl-D-glucosamine => N-Acetyl-D-glucosamine 6-phosphate. ATP + N-Acetyl-D-glucosamine <=> ADP + N-Acetyl-D-glucosamine 6-phosphate (R01201, EC 2.7.1.59). Catalysed by N-acetylglucosamine kinase: NAGK (129462163).
* UDP-glucose <=> UDP-alpha-D-galactose (R00291, EC 5.1.3.2). Catalysed by UDP-glucose 4-epimerase: GALE (129472683).
* L-Fucose 1-phosphate => GDP-L-fucose. GTP + L-Fucose 1-phosphate <=> Diphosphate + GDP-L-fucose (R01951, EC 2.7.7.30). Catalysed by fucose-1-phosphate guanylyltransferase: FPGT (134733643).
* alpha-D-Glucose 6-phosphate <=> D-Fructose 6-phosphate (R13199, EC 5.3.1.9). Catalysed by glucose-6-phosphate isomerase: GPI (129460645).
* D-Fructose => D-Fructose 6-phosphate. ATP + D-Fructose <=> ADP + D-Fructose 6-phosphate (R00760, EC 2.7.1.1). Catalysed by hexokinase: HK2, 129475469, HKDC1, HK1, HK3.
* D-Glucosamine => D-Glucosamine 6-phosphate. ATP + D-Glucosamine <=> ADP + D-Glucosamine 6-phosphate (R01961, EC 2.7.1.1). Catalysed by hexokinase: HK2, 129475469, HKDC1, HK1, HK3.
* N-Acetyl-D-galactosamine => N-Acetyl-alpha-D-galactosamine 1-phosphate. N-Acetyl-D-galactosamine + ATP <=> N-Acetyl-alpha-D-galactosamine 1-phosphate + ADP (R08967, EC 2.7.1.157). Catalysed by N-acetylgalactosamine kinase: GALK2 (129482750).

Modules complete in this genome:
* UDP-Glc biosynthesis, Glc => UDP-Glc (M00549)
* UDP-Gal biosynthesis, Gal => UDP-Gal (M00554)
* UDP-GlcNAc biosynthesis, eukaryotes, Fru-6P => UDP-GlcNAc (M00892)
* CMP-Neu5Ac/Neu5Gc biosynthesis, animals, UDP-GlcNAc => CMP-Neu5Ac => CMP-Neu5Gc (M00955)
* GDP-L-Fuc biosynthesis, GDP-Man => GDP-L-Fuc (M01016)
* UDP-GlcNAc biosynthesis, GlcNAc => UDP-GlcNAc (M01003)
* GDP-Man biosynthesis, Man => GDP-Man (M01015)
* GDP-Man biosynthesis, Fru-6P => GDP-Man (M01000)
